# Metabolic pathways - Amycolatopsis roodepoortensis (part 7 of 10)
KEGG pathway aroo01100
Organism: Amycolatopsis roodepoortensis (Prokaryotes > Bacteria > Actinomycetota > Amycolatopsis)
Genes are placed on KEGG's reference pathway by orthology. The organism may not use every step.

[Further reactions]
cis-4-Hydroxy-D-proline <=> 1-Pyrroline-4-hydroxy-2-carboxylate. cis-4-Hydroxy-D-proline + Acceptor <=> 1-Pyrroline-4-hydroxy-2-carboxylate + Reduced acceptor (R11428, EC 1.5.99.-). Catalysed by D-hydroxyproline dehydrogenase subunit alpha: NQK81_04445.
1-Pyrroline-4-hydroxy-2-carboxylate <=> 2,5-Dioxopentanoate. 1-Pyrroline-4-hydroxy-2-carboxylate + H2O <=> 2,5-Dioxopentanoate + Ammonia (R02280, EC 3.5.4.22). Catalysed by 1-pyrroline-4-hydroxy-2-carboxylate deaminase: NQK81_04440.
2,5-Dioxopentanoate <=> 2-Oxoglutarate. 2,5-Dioxopentanoate + NADP+ + H2O <=> 2-Oxoglutarate + NADPH + H+ (R00264, EC 1.2.1.3). Catalysed by aldehyde dehydrogenase (NAD+): NQK81_00115, NQK81_00565, NQK81_18475, NQK81_28150.
Sedoheptulose 7-phosphate <=> D-glycero-alpha-D-manno-Heptose 7-phosphate (R09769, EC 5.3.1.28). Catalysed by D-sedoheptulose 7-phosphate isomerase: NQK81_06645.
delta-Carotene <=> alpha-Carotene (R06962, EC 5.5.1.19). Catalysed by lycopene beta-cyclase: NQK81_07910.
1,6-Anhydro-N-acetyl-beta-muramate <=> N-Acetylmuramic acid 6-phosphate. ATP + 1,6-Anhydro-N-acetyl-beta-muramate + H2O <=> ADP + N-Acetylmuramic acid 6-phosphate (R12755, EC 2.7.1.170). Catalysed by anhydro-N-acetylmuramic acid kinase: NQK81_36830.
Prephenate <=> 3-(4-Hydroxyphenyl)pyruvate. Prephenate + NAD+ <=> 3-(4-Hydroxyphenyl)pyruvate + CO2 + NADH + H+ (R01728, EC 1.3.1.12). Catalysed by prephenate dehydrogenase: NQK81_15525, NQK81_27405.
Benzaldehyde <=> Benzoate. Benzaldehyde + NAD+ + H2O <=> Benzoate + NADH + H+ (R01419, EC 1.2.1.28). Catalysed by benzaldehyde dehydrogenase (NAD): NQK81_18275.
(R)-2-Aza-beta-tyrosyl-[pcp] <=> (R)-2-Aza-3-chloro-beta-tyrosyl-[pcp]. (R)-2-Aza-beta-tyrosyl-[pcp] + FADH2 + Cl- + Oxygen + H+ <=> (R)-2-Aza-3-chloro-beta-tyrosyl-[pcp] + FAD + 2 H2O (R11393, EC 1.14.19.-). Catalysed by FAD-dependent halogenase: NQK81_11520; flavin reductase: NQK81_13740.
L-Ornithine <=> D-Ornithine (R00672, EC 5.1.1.10). Catalysed by amino-acid racemase: NQK81_33360.
L-Arogenate <=> L-Phenylalanine. L-Arogenate <=> L-Phenylalanine + H2O + CO2 (R00691, EC 4.2.1.51, 4.2.1.91). Catalysed by cyclohexadienyl dehydratase: NQK81_28920; prephenate dehydratase: pheA.
L-Glutamate 5-semialdehyde <=> L-Glutamate. L-Glutamate 5-semialdehyde + NADP+ + H2O <=> L-Glutamate + NADPH + H+ (R13148, EC 1.2.1.88). Catalysed by 1-pyrroline-5-carboxylate dehydrogenase: pruA (NQK81_08860).
Sphingosine 1-phosphate <=> Ethanolamine phosphate. Sphingosine 1-phosphate <=> Ethanolamine phosphate + Hexadecenal (R06516, EC 4.1.2.27). Catalysed by sphinganine-1-phosphate aldolase: NQK81_04090.
Starch <=> D-Glucose 1-phosphate. Starch + Orthophosphate <=> Amylose + D-Glucose 1-phosphate (R02111, EC 2.4.1.1). Catalysed by glycogen phosphorylase: glgP (NQK81_34120).
UDP-N-acetyl-alpha-D-glucosamine <=> UDP-N-acetyl-D-mannosamine (R00420, EC 5.1.3.14). Catalysed by UDP-N-acetylglucosamine 2-epimerase (non-hydrolysing): wecB (NQK81_15230), wecB (NQK81_19145), NQK81_23445.
Hexadecanoic acid <=> Palmitoyl-CoA. ATP + Hexadecanoic acid + CoA <=> AMP + Palmitoyl-CoA + Diphosphate (R01280, EC 6.2.1.3). Catalysed by long-chain-fatty-acid---CoA ligase: NQK81_07635, NQK81_09675, NQK81_10295, NQK81_17965, NQK81_20420, NQK81_37770.
Ubiquinone + NADH + H+ => Ubiquinol + NAD+. Ubiquinone + NADH + H+ + 4 H+ <=> Ubiquinol + NAD+ + 4 H+ (R11945, EC 7.1.1.2). Catalysed by NADH-quinone oxidoreductase subunit A: NQK81_20230, NQK81_21475, NQK81_35275; NADH-quinone oxidoreductase subunit B: NQK81_20225; NADH-quinone oxidoreductase subunit C: NQK81_20220; NADH-quinone oxidoreductase subunit D: NQK81_20215; NADH-quinone oxidoreductase subunit E: nuoE (NQK81_20210); NADH-quinone oxidoreductase subunit F: nuoF (NQK81_20205), NQK81_44230; NADH-quinone oxidoreductase subunit G: NQK81_20200; NADH-quinone oxidoreductase subunit H: nuoH (NQK81_20195), NQK81_21485, NQK81_35265; NADH-quinone oxidoreductase subunit I: nuoI (NQK81_20190); NADH-quinone oxidoreductase subunit J: NQK81_20185, NQK81_21490, NQK81_35260; NADH-quinone oxidoreductase subunit K: nuoK (NQK81_20180); NADH-quinone oxidoreductase subunit L: nuoL (NQK81_20175), NQK81_21500, NQK81_35250; NADH-quinone oxidoreductase subunit M: NQK81_20170, NQK81_21505, NQK81_35245; NADH-quinone oxidoreductase subunit N: nuoN (NQK81_20165), NQK81_21510, NQK81_35240; NAD(P)H-quinone oxidoreductase subunit 4L: nuoK (NQK81_21495), nuoK (NQK81_35255).
D-Ribose 5-phosphate <=> 5-Phospho-alpha-D-ribose 1-diphosphate. ATP + D-Ribose 5-phosphate <=> AMP + 5-Phospho-alpha-D-ribose 1-diphosphate (R01049, EC 2.7.6.1). Catalysed by ribose-phosphate pyrophosphokinase: NQK81_26020, NQK81_31010.
D-Ribose 5-phosphate + D-Glyceraldehyde 3-phosphate + L-Glutamine <=> Pyridoxal phosphate. D-Ribose 5-phosphate + D-Glyceraldehyde 3-phosphate + L-Glutamine <=> Pyridoxal phosphate + L-Glutamate + 3 H2O + Orthophosphate (R10089, EC 4.3.3.6). Catalysed by pyridoxal 5'-phosphate synthase pdxS subunit: pdxS (NQK81_43695); pyridoxal 5'-phosphate synthase pdxT subunit: pdxT (NQK81_43925).
2-Oxoadipate <=> Glutaryl-CoA. 2-Oxoadipate + CoA + NAD+ <=> Glutaryl-CoA + CO2 + NADH + H+ (R01933, EC 1.2.1.-). Catalysed by dihydrolipoyl dehydrogenase: lpdA.
3-Dehydroshikimate <=> 3,4-Dihydroxybenzoate. 3-Dehydroshikimate <=> 3,4-Dihydroxybenzoate + H2O (R01627, EC 4.2.1.118). Catalysed by 3-dehydroshikimate dehydratase: NQK81_04930.
Malonyl-[acyl-carrier protein] + Hexadecanoyl-[acp] <=> 3-Oxostearoyl-[acp]. Hexadecanoyl-[acp] + Malonyl-[acyl-carrier protein] <=> 3-Oxostearoyl-[acp] + Acyl-carrier protein + CO2 (R07762, EC 2.3.1.179). Catalysed by 3-oxoacyl-[acyl-carrier-protein] synthase II: NQK81_02230, NQK81_16310, NQK81_37690, NQK81_41815.
3-Oxostearoyl-[acp] <=> (3R)-3-Hydroxyoctadecanoyl-[acyl-carrier protein]. 3-Oxostearoyl-[acp] + NADPH + H+ <=> (3R)-3-Hydroxyoctadecanoyl-[acyl-carrier protein] + NADP+ (R07763, EC 1.1.1.100). Catalysed by 3-oxoacyl-[acyl-carrier protein] reductase: NQK81_00020, NQK81_03690, fabG, NQK81_12630, NQK81_15790, NQK81_24905, NQK81_25435, NQK81_26750, NQK81_27250, NQK81_44945.
Octanoic acid <=> [Lipoyl-carrier protein E2]-N6-octanoyl-L-lysine. ATP + Octanoic acid + Lipoyl-carrier protein E2 <=> [Lipoyl-carrier protein E2]-N6-octanoyl-L-lysine + AMP + Diphosphate (R12429, EC 6.3.1.20). Catalysed by lipoate---protein ligase: NQK81_37650.
Retinol <=> Retinal. Retinol + NAD+ <=> Retinal + NADH + H+ (R02124, EC 1.1.1.1). Catalysed by S-(hydroxymethyl)glutathione dehydrogenase / alcohol dehydrogenase: NQK81_11555; alcohol dehydrogenase, propanol-preferring: NQK81_29725.
CoA <=> Acyl-carrier protein. CoA + Apo-[acyl-carrier protein] <=> Adenosine 3',5'-bisphosphate + Acyl-carrier protein (R01625, EC 2.7.8.7, 2.7.8.-). Catalysed by holo-[acyl-carrier protein] synthase: NQK81_05940, NQK81_05970, NQK81_05985; 4'-phosphopantetheinyl transferase: NQK81_07560, NQK81_29670.
Acyl-carrier protein <=> Pantetheine 4'-phosphate. Acyl-carrier protein + H2O <=> Pantetheine 4'-phosphate + Apo-[acyl-carrier protein] (R01623, EC 3.1.4.14). Catalysed by [acyl-carrier-protein] phosphodiesterase: NQK81_03595.
Hexadecanoyl-[acp] <=> Hexadecenoyl-[acyl-carrier protein]. Hexadecanoyl-[acp] + 2 Reduced ferredoxin + Oxygen + 2 H+ <=> Hexadecenoyl-[acyl-carrier protein] + 2 Oxidized ferredoxin + 2 H2O (R08161, EC 1.14.19.2). Catalysed by acyl-[acyl-carrier protein] desaturase: NQK81_14845.
Malonyl-CoA <=> 3-Hydroxyhexadeca-4,6,8,10,12,14-hexaenoyl-[acp]. 8 Malonyl-CoA + 7 NADPH + 7 H+ + Acyl-carrier protein <=> 3-Hydroxyhexadeca-4,6,8,10,12,14-hexaenoyl-[acp] + 8 CoA + 8 CO2 + 6 H2O + 7 NADP+ (R11435). Catalysed by enediyne polyketide synthase: NQK81_13750.
Acetoacetyl-CoA <=> Acetoacetate. ATP + Acetoacetate + CoA <=> AMP + Diphosphate + Acetoacetyl-CoA (R01357, EC 6.2.1.16). Catalysed by acetoacetyl-CoA synthetase: NQK81_27170.
Acetoacetyl-CoA <=> (S)-3-Hydroxybutanoyl-CoA. (S)-3-Hydroxybutanoyl-CoA + NADP+ <=> Acetoacetyl-CoA + NADPH + H+ (R01976, EC 1.1.1.157). Catalysed by 3-hydroxybutyryl-CoA dehydrogenase: NQK81_07585, NQK81_23545, NQK81_23880, NQK81_33190.
(S)-3-Hydroxybutanoyl-CoA <=> (R)-3-Hydroxybutanoyl-CoA (R03276, EC 5.1.2.3). Catalysed by 3-hydroxyacyl-CoA dehydrogenase / enoyl-CoA hydratase / 3-hydroxybutyryl-CoA epimerase: NQK81_32355.
(R)-3-Hydroxybutanoyl-CoA <=> Poly-beta-hydroxybutyrate. n (R)-3-Hydroxybutanoyl-CoA <=> Poly-beta-hydroxybutyrate + n CoA (R04254, EC 2.3.1.304). Catalysed by poly[(R)-3-hydroxyalkanoate] polymerase subunit PhaC: NQK81_32325.
Butanoyl-CoA <=> Crotonoyl-CoA. Butanoyl-CoA + NADP+ <=> Crotonoyl-CoA + NADPH + H+ (R09738, EC 1.3.1.86). Catalysed by crotonyl-CoA reductase: ccrA (NQK81_33960).
3-Oxopropanoate <=> beta-Alanine. beta-Alanine + 2-Oxoglutarate <=> 3-Oxopropanoate + L-Glutamate (R00908, EC 2.6.1.19). Catalysed by 4-aminobutyrate aminotransferase: NQK81_26630, NQK81_32430; 4-aminobutyrate aminotransferase / (S)-3-amino-2-methylpropionate transaminase / 5-aminovalerate transaminase: gabT.
Methylmalonate <=> (R)-Methylmalonyl-CoA. Methylmalonate + CoA + ATP <=> (R)-Methylmalonyl-CoA + AMP + Diphosphate (R03383, EC 6.2.1.-). Catalysed by malonyl-CoA/methylmalonyl-CoA synthetase: NQK81_04870, NQK81_19165.
Propanoyl-CoA <=> 2-Methylacetoacetyl-CoA. Propanoyl-CoA + Acetyl-CoA <=> CoA + 2-Methylacetoacetyl-CoA (R00927, EC 2.3.1.16). Catalysed by acetyl-CoA acyltransferase: NQK81_09715, NQK81_09835, NQK81_03240, NQK81_09245, NQK81_16455.
Propanoyl-CoA <=> Enzyme N6-(S-propyldihydrolipoyl)lysine. Propanoyl-CoA + Enzyme N6-(dihydrolipoyl)lysine <=> CoA + Enzyme N6-(S-propyldihydrolipoyl)lysine (R10998, EC 2.3.1.168). Catalysed by 2-oxoisovalerate dehydrogenase E2 component (dihydrolipoyl transacylase): NQK81_24860, NQK81_45180.
2,5-Dichloro-4-oxohex-2-enedioate <=> 2,5-Dichloro-carboxymethylenebut-2-en-4-olide. 2,5-Dichloro-carboxymethylenebut-2-en-4-olide + H2O <=> 2,5-Dichloro-4-oxohex-2-enedioate (R06835, EC 3.1.1.45). Catalysed by carboxymethylenebutenolidase: NQK81_02930, NQK81_14395, NQK81_27150.
Fumarate <=> L-Aspartate. L-Aspartate <=> Fumarate + Ammonia (R00490, EC 4.3.1.1). Catalysed by aspartate ammonia-lyase: aspA (NQK81_37805).
L-Glutamate <=> L-Glutamine. L-Glutamine + H2O <=> L-Glutamate + Ammonia (R00256, EC 3.5.1.2, 6.3.5.5). Catalysed by glutaminase: NQK81_40810; carbamoyl-phosphate synthase large subunit: carB; carbamoyl-phosphate synthase small subunit: carA; phosphoribosylformylglycinamidine synthase subunit PurQ / glutaminase: purQ.
L-Glutamate <=> D-Glutamate (R00260, EC 5.1.1.3). Catalysed by glutamate racemase: murI (NQK81_33375).
2-Oxoglutarate <=> L-Glutamate. 2 L-Glutamate + NADP+ <=> L-Glutamine + 2-Oxoglutarate + NADPH + H+ (R00114, EC 1.4.1.13). Catalysed by glutamate synthase (NADPH) large chain: gltB; glutamate synthase (NADPH) small chain: NQK81_14530, NQK81_38610.
L-Glutamate <=> (S)-1-Pyrroline-5-carboxylate. (S)-1-Pyrroline-5-carboxylate + NAD+ + 2 H2O <=> L-Glutamate + NADH + H+ (R00707, EC 1.2.1.88). Catalysed by 1-pyrroline-5-carboxylate dehydrogenase: pruA.
2-Oxoglutarate <=> L-Glutamate. L-Glutamate + NAD+ + H2O <=> 2-Oxoglutarate + Ammonia + NADH + H+ (R00243, EC 1.4.1.2, 1.4.1.3). Catalysed by glutamate dehydrogenase (NAD(P)+): NQK81_03830; glutamate dehydrogenase: NQK81_13125.
Glycine + 2-Oxoglutarate <=> Glyoxylate + L-Glutamate. Glycine + H2O + Oxygen <=> Glyoxylate + Ammonia + Hydrogen peroxide (R00366, EC 1.4.3.3). Catalysed by D-amino-acid oxidase: NQK81_08780.
Glyoxylate <=> 2-Hydroxy-3-oxopropanoate. 2 Glyoxylate <=> 2-Hydroxy-3-oxopropanoate + CO2 (R00013, EC 4.1.1.47). Catalysed by tartronate-semialdehyde synthase: gcl (NQK81_44250).
L-erythro-4-Hydroxyglutamate <=> L-1-Pyrroline-3-hydroxy-5-carboxylate. L-1-Pyrroline-3-hydroxy-5-carboxylate + NAD+ + 2 H2O <=> L-erythro-4-Hydroxyglutamate + NADH + H+ (R04444, EC 1.2.1.88). Catalysed by 1-pyrroline-5-carboxylate dehydrogenase: pruA.
L-erythro-4-Hydroxyglutamate <=> L-1-Pyrroline-3-hydroxy-5-carboxylate. L-1-Pyrroline-3-hydroxy-5-carboxylate + NADP+ + 2 H2O <=> L-erythro-4-Hydroxyglutamate + NADPH + H+ (R04445, EC 1.2.1.88). Catalysed by 1-pyrroline-5-carboxylate dehydrogenase: pruA.
L-erythro-4-Hydroxyglutamate <=> L-4-Hydroxyglutamate semialdehyde. L-erythro-4-Hydroxyglutamate + NADH + H+ <=> L-4-Hydroxyglutamate semialdehyde + NAD+ + H2O (R05051, EC 1.2.1.88). Catalysed by 1-pyrroline-5-carboxylate dehydrogenase: pruA.
Glyoxylate <=> Glycolate. Glycolate + Acceptor <=> Glyoxylate + Reduced acceptor (R00476, EC 1.1.99.14). Catalysed by glycolate dehydrogenase FAD-linked subunit: NQK81_24345, NQK81_32405.
Hydroxypyruvate <=> 2-Hydroxy-3-oxopropanoate (R01394, EC 5.3.1.22). Catalysed by hydroxypyruvate isomerase: NQK81_44240.
Glycine <=> L-2-Amino-3-oxobutanoic acid. Acetyl-CoA + Glycine <=> CoA + L-2-Amino-3-oxobutanoic acid (R00371, EC 2.3.1.29). Catalysed by glycine C-acetyltransferase: NQK81_42270.
Glycine <=> L-Threonine. L-Threonine <=> Glycine + Acetaldehyde (R00751, EC 4.1.2.48). Catalysed by threonine aldolase: NQK81_24100.
L-Threonine <=> L-2-Amino-3-oxobutanoic acid. L-Threonine + NAD+ <=> L-2-Amino-3-oxobutanoic acid + NADH + H+ (R01465, EC 1.1.1.103). Catalysed by threonine 3-dehydrogenase: tdh (NQK81_42265).
Pyruvate <=> (S)-Lactate. (S)-Lactate + 2 Ferricytochrome c <=> Pyruvate + 2 Ferrocytochrome c + 2 H+ (R00196, EC 1.1.2.3). Catalysed by L-lactate dehydrogenase (cytochrome): NQK81_37725.
(S)-Lactate <=> Acetate. (S)-Lactate + Oxygen <=> Acetate + CO2 + H2O (R00319, EC 1.13.12.4). Catalysed by lactate 2-monooxygenase: NQK81_14315.
Acetate <=> Acetyl adenylate. ATP + Acetate <=> Diphosphate + Acetyl adenylate (R00316, EC 6.2.1.1). Catalysed by acetyl-CoA synthetase: NQK81_03985, acs, NQK81_44430.
Acetyl adenylate <=> Acetyl-CoA. Acetyl adenylate + CoA <=> AMP + Acetyl-CoA (R00236, EC 6.2.1.1). Catalysed by acetyl-CoA synthetase: NQK81_03985, acs, NQK81_44430.
Acetaldehyde <=> Acetate. Acetaldehyde + NAD+ + H2O <=> Acetate + NADH + H+ (R00710, EC 1.2.1.3). Catalysed by aldehyde dehydrogenase (NAD+): NQK81_00115, NQK81_00565, NQK81_18475, NQK81_28150.
Acetaldehyde <=> Acetate. Acetaldehyde + NADP+ + H2O <=> Acetate + NADPH + H+ (R00711, EC 1.2.1.-). Catalysed by aldehyde dehydrogenase: NQK81_30565.
Acetyl phosphate <=> Acetate. Acetyl phosphate + H2O <=> Acetate + Orthophosphate (R00317, EC 3.6.1.7). Catalysed by acylphosphatase: NQK81_36815.
Pyruvate <=> L-Cysteine. L-Cysteine + H2O <=> Hydrogen sulfide + Pyruvate + Ammonia (R00782, EC 4.4.1.28). Catalysed by L-cysteine desulfidase: NQK81_20300.
D-Alanine <=> D-Alanyl-D-alanine. ATP + 2 D-Alanine <=> ADP + Orthophosphate + D-Alanyl-D-alanine (R01150, EC 6.3.2.4). Catalysed by D-alanine-D-alanine ligase: NQK81_25580.
Pyruvate <=> Mercaptopyruvate. Mercaptopyruvate + Thioredoxin <=> Hydrogen sulfide + Pyruvate + Thioredoxin disulfide (R03105, EC 2.8.1.2). Catalysed by thiosulfate/3-mercaptopyruvate sulfurtransferase: NQK81_10425, NQK81_23820.
L-Cysteine <=> D-Cysteine (R00903, EC 5.1.1.10). Catalysed by amino-acid racemase: NQK81_33360.
D-Cysteine <=> Pyruvate. D-Cysteine + H2O <=> Hydrogen sulfide + Ammonia + Pyruvate (R01874, EC 4.4.1.15). Catalysed by D-cysteine desulfhydrase: NQK81_20690.
Pyruvate <=> Acetate. Pyruvate + Ubiquinone + H2O <=> Acetate + Ubiquinol + CO2 (R03145, EC 1.2.5.1). Catalysed by pyruvate dehydrogenase (quinone): NQK81_00725, NQK81_06955.
L-Cysteine + [Enzyme]-cysteine <=> [Enzyme]-S-sulfanylcysteine. [Enzyme]-cysteine + L-Cysteine <=> [Enzyme]-S-sulfanylcysteine + L-Alanine (R07460, EC 2.8.1.7). Catalysed by cysteine desulfurase: NQK81_28295, NQK81_34485.
3-Sulfino-L-alanine <=> Hypotaurine. 3-Sulfino-L-alanine <=> Hypotaurine + CO2 (R02466, EC 4.1.1.15). Catalysed by glutamate decarboxylase: NQK81_23260.
Taurine <=> L-Cysteate. L-Cysteate <=> Taurine + CO2 (R01682, EC 4.1.1.15). Catalysed by glutamate decarboxylase: NQK81_23260.
Sulfoacetaldehyde <=> Acetyl phosphate. Sulfoacetaldehyde + Orthophosphate <=> Acetyl phosphate + Sulfite (R05651, EC 2.3.3.15). Catalysed by sulfoacetaldehyde acetyltransferase: xsc (NQK81_43145).
Phosphoenolpyruvate <=> Pyruvate. Nucleoside triphosphate + Pyruvate <=> NDP + Phosphoenolpyruvate (R02320, EC 2.7.1.40). Catalysed by pyruvate kinase: pyk.
Phosphoenolpyruvate <=> Enolpyruvoyl-2-diphospho-5'-guanosine. Phosphoenolpyruvate + GTP <=> Enolpyruvoyl-2-diphospho-5'-guanosine + Diphosphate (R12646, EC 2.7.7.105). Catalysed by 2-phospho-L-lactate/phosphoenolpyruvate guanylyltransferase: cofC.
Enolpyruvoyl-2-diphospho-5'-guanosine <=> Dehydro coenzyme F420-0. Enolpyruvoyl-2-diphospho-5'-guanosine + 7,8-Didemethyl-8-hydroxy-5-deazariboflavin <=> GMP + Dehydro coenzyme F420-0 (R12648, EC 2.7.8.28). Catalysed by LPPG:FO 2-phospho-L-lactate transferase: cofD.
Dehydro coenzyme F420-0 <=> Coenzyme F420-0. Coenzyme F420-0 + FMN <=> Dehydro coenzyme F420-0 + Reduced FMN (R12720, EC 1.3.8.17). Catalysed by dehydro coenzyme F420 reductase / coenzyme F420-0:L-glutamate ligase / coenzyme F420-1:gamma-L-glutamate ligase: NQK81_17835.
Oxaloacetate <=> L-Aspartate. L-Aspartate + H2O + Oxygen <=> Oxaloacetate + Ammonia + Hydrogen peroxide (R00357, EC 1.4.3.16). Catalysed by L-aspartate oxidase: NQK81_38210.
Glyoxylate <=> Glycolate. Glycolate + NAD+ <=> Glyoxylate + NADH + H+ (R00717, EC 1.1.1.26). Catalysed by glyoxylate reductase: NQK81_36535.
2-Oxoglutarate <=> Succinyl-CoA. 2-Oxoglutarate + CoA + NAD+ <=> Succinyl-CoA + CO2 + NADH + H+ (R08549, EC 1.2.1.105). Catalysed by dihydrolipoyl dehydrogenase: lpdA; multifunctional 2-oxoglutarate metabolism enzyme: NQK81_32195.
D-Glutamate <=> D-Glutamine. D-Glutamine + H2O <=> D-Glutamate + Ammonia (R01579, EC 3.5.1.2). Catalysed by glutaminase: NQK81_40810; phosphoribosylformylglycinamidine synthase subunit PurQ / glutaminase: purQ.
L-Glutamine <=> D-Glutamine (R00579, EC 5.1.1.10). Catalysed by amino-acid racemase: NQK81_33360.
(3S)-Citramalyl-CoA <=> (S)-2-Methylmalate. Succinyl-CoA + (S)-2-Methylmalate <=> Succinate + (3S)-Citramalyl-CoA (R03154, EC 2.8.3.22). Catalysed by itaconate CoA-transferase: NQK81_05690, NQK81_42320.
trans,trans-Farnesyl diphosphate <=> (1E,4S,5E,7R)-Germacra-1(10),5-dien-11-ol. trans,trans-Farnesyl diphosphate + H2O <=> (1E,4S,5E,7R)-Germacra-1(10),5-dien-11-ol + Diphosphate (R07647, EC 4.2.3.22). Catalysed by germacradienol/geosmin synthase: NQK81_28485.
5'-Methylthioadenosine <=> 5'-S-Methyl-5'-thioinosine. 5'-Methylthioadenosine + H2O <=> 5'-S-Methyl-5'-thioinosine + Ammonia (R09660, EC 3.5.4.31). Catalysed by 5-methylthioadenosine/S-adenosylhomocysteine deaminase: NQK81_17385, NQK81_25135.
Succinate semialdehyde <=> 2,4-Dihydroxyhept-2-enedioate. Succinate semialdehyde + Pyruvate <=> 2,4-Dihydroxyhept-2-enedioate (R01647, EC 4.1.2.52). Catalysed by 4-hydroxy-2-oxoheptanedioate aldolase: NQK81_44625.
2-Methylpropanoyl-CoA <=> 2-Methylprop-2-enoyl-CoA. 2-Methylpropanoyl-CoA + Acceptor <=> 2-Methylprop-2-enoyl-CoA + Reduced acceptor (R02661, EC 1.3.8.5, 1.3.8.7). Catalysed by acyl-CoA dehydrogenase: NQK81_07520, NQK81_07765, NQK81_14830, NQK81_29680, NQK81_32330; short-chain 2-methylacyl-CoA dehydrogenase: NQK81_32305.
2-Methylprop-2-enoyl-CoA <=> (S)-3-Hydroxyisobutyryl-CoA. 2-Methylprop-2-enoyl-CoA + H2O <=> (S)-3-Hydroxyisobutyryl-CoA (R04224, EC 4.2.1.17). Catalysed by enoyl-CoA hydratase: NQK81_20080, NQK81_34165; 3-hydroxyacyl-CoA dehydrogenase / enoyl-CoA hydratase / 3-hydroxybutyryl-CoA epimerase: NQK81_32355.
(S)-3-Hydroxyisobutyrate <=> (S)-Methylmalonate semialdehyde. (S)-3-Hydroxyisobutyrate + NAD+ <=> (S)-Methylmalonate semialdehyde + NADH + H+ (R05066, EC 1.1.1.31). Catalysed by 3-hydroxyisobutyrate dehydrogenase: NQK81_16230, NQK81_36680.
(S)-Methylmalonate semialdehyde <=> Propanoyl-CoA. (S)-Methylmalonate semialdehyde + CoA + NAD+ <=> Propanoyl-CoA + CO2 + NADH + H+ (R00935, EC 1.2.1.27). Catalysed by malonate-semialdehyde dehydrogenase (acetylating) / methylmalonate-semialdehyde dehydrogenase: NQK81_12160, NQK81_40820.
(S)-Methylmalonate semialdehyde <=> Methylmalonate. (S)-Methylmalonate semialdehyde + NAD+ + H2O <=> Methylmalonate + NADH + H+ (R03869, EC 1.2.1.3). Catalysed by aldehyde dehydrogenase (NAD+): NQK81_00115, NQK81_00565, NQK81_18475, NQK81_28150.
(S)-Methylmalonate semialdehyde <=> L-3-Aminoisobutanoate. L-3-Aminoisobutanoate + 2-Oxoglutarate <=> (S)-Methylmalonate semialdehyde + L-Glutamate (R04188, EC 2.6.1.22). Catalysed by 4-aminobutyrate aminotransferase / (S)-3-amino-2-methylpropionate transaminase / 5-aminovalerate transaminase: gabT.
2-Methylpropanoyl-CoA <=> [Dihydrolipoyllysine-residue (2-methylpropanoyl)transferase] S-(2-methylpropanoyl)dihydrolipoyllysine. 2-Methylpropanoyl-CoA + Enzyme N6-(dihydrolipoyl)lysine <=> CoA + [Dihydrolipoyllysine-residue (2-methylpropanoyl)transferase] S-(2-methylpropanoyl)dihydrolipoyllysine (R02662, EC 2.3.1.168). Catalysed by 2-oxoisovalerate dehydrogenase E2 component (dihydrolipoyl transacylase): NQK81_24860, NQK81_45180.
D-Phenylalanine <=> Phenylpyruvate. D-Phenylalanine + H2O + Quinone <=> Phenylpyruvate + Ammonia + Hydroquinone (R01374, EC 1.4.5.1). Catalysed by D-amino-acid dehydrogenase: NQK81_00775.
Phenylpyruvate <=> 2-Hydroxyphenylacetate. Phenylpyruvate + Oxygen <=> 2-Hydroxyphenylacetate + CO2 (R01372, EC 1.13.11.27). Catalysed by 4-hydroxyphenylpyruvate dioxygenase: hppD.
2-Phenylacetamide <=> Phenylacetic acid. 2-Phenylacetamide + H2O <=> Phenylacetic acid + Ammonia (R02540, EC 3.5.1.4). Catalysed by amidase: NQK81_07005, NQK81_13535, NQK81_16815, NQK81_20695, NQK81_31330, NQK81_41935, NQK81_45005.
Maleylpyruvate <=> 3-Fumarylpyruvate (R03868, EC 5.2.1.4). Catalysed by maleylpyruvate isomerase: NQK81_19040.
L-Phenylalanine <=> 2-Phenylacetamide. L-Phenylalanine + Oxygen <=> 2-Phenylacetamide + CO2 (R00698, EC 1.11.1.21). Catalysed by catalase-peroxidase: katG (NQK81_35720), katG (NQK81_44680).
3-(4-Hydroxyphenyl)pyruvate <=> (S)-4-Hydroxymandelate. 3-(4-Hydroxyphenyl)pyruvate + Oxygen <=> (S)-4-Hydroxymandelate + CO2 (R06632, EC 1.13.11.46). Catalysed by 4-hydroxymandelate synthase: hppD (NQK81_15410), hppD (NQK81_30300).
(S)-4-Hydroxymandelate <=> 4-Hydroxyphenylglyoxylate. (S)-4-Hydroxymandelate + Oxygen <=> 4-Hydroxyphenylglyoxylate + Hydrogen peroxide (R06633, EC 1.1.3.46). Catalysed by 4-hydroxymandelate oxidase: NQK81_15405.
4-Hydroxyphenylglyoxylate <=> L-4-Hydroxyphenylglycine. 4-Hydroxyphenylglyoxylate + L-Tyrosine <=> L-4-Hydroxyphenylglycine + 3-(4-Hydroxyphenyl)pyruvate (R06626, EC 2.6.1.103). Catalysed by (S)-3,5-dihydroxyphenylglycine transaminase: NQK81_15430.
4-Hydroxyphenylacetate <=> 3,4-Dihydroxyphenylacetate. 4-Hydroxyphenylacetate + Oxygen + NADH + H+ <=> 3,4-Dihydroxyphenylacetate + NAD+ + H2O (R02698, EC 1.14.14.9). Catalysed by 4-hydroxyphenylacetate 3-monooxygenase: hpaB (NQK81_44670); flavin reductase (NADH): NQK81_44975.
Mandelonitrile <=> Prunasin. Prunasin + H2O <=> Mandelonitrile + D-Glucose (R02558, EC 3.2.1.21). Catalysed by beta-glucosidase: NQK81_18225, NQK81_42610, NQK81_43330; beta-glucosidase: NQK81_03280, NQK81_26040, NQK81_29785, NQK81_40500, NQK81_44505, NQK81_44855.
Prunasin <=> Amygdalin. Prunasin + D-Glucose <=> Amygdalin + H2O (R02985, EC 3.2.1.21). Catalysed by beta-glucosidase: NQK81_18225, NQK81_42610, NQK81_43330; beta-glucosidase: NQK81_03280, NQK81_26040, NQK81_29785, NQK81_40500, NQK81_44505, NQK81_44855.
Quercetin <=> Isoquercitrin. Isoquercitrin + H2O <=> Quercetin + beta-D-Glucose (R13065, EC 3.2.1.21). Catalysed by beta-glucosidase: NQK81_18225, NQK81_42610, NQK81_43330; beta-glucosidase: NQK81_03280, NQK81_26040, NQK81_29785, NQK81_40500, NQK81_44505, NQK81_44855.
4-Coumaryl alcohol <=> p-Hydroxyphenyl lignin (R04007, EC 1.11.1.21). Catalysed by catalase-peroxidase: katG.
Coniferyl alcohol <=> Guaiacyl lignin (R02596, EC 1.11.1.21). Catalysed by catalase-peroxidase: katG.
Sinapyl alcohol <=> Syringyl lignin (R03919, EC 1.11.1.21). Catalysed by catalase-peroxidase: katG.
Itaconate <=> Itaconyl-CoA. ATP + Itaconate + CoA <=> ADP + Orthophosphate + Itaconyl-CoA (R02404, EC 6.2.1.5). Catalysed by succinyl-CoA synthetase alpha subunit: sucD; succinyl-CoA synthetase beta subunit: sucC.
Itaconate <=> Itaconyl-CoA. Succinyl-CoA + Itaconate <=> Succinate + Itaconyl-CoA (R02407, EC 2.8.3.-). Catalysed by itaconate CoA-transferase: NQK81_05690, NQK81_42320.
2-Aminomuconate <=> gamma-Oxalocrotonate. 2-Aminomuconate + H2O <=> gamma-Oxalocrotonate + Ammonia (R03887, EC 3.5.99.5). Catalysed by 2-aminomuconate deaminase: NQK81_00870.
2-Deoxy-5-keto-D-gluconic acid 6-phosphate <=> 2-Deoxy-5-keto-D-gluconic acid. 2-Deoxy-5-keto-D-gluconic acid + ATP <=> 2-Deoxy-5-keto-D-gluconic acid 6-phosphate + ADP (R05661, EC 2.7.1.92). Catalysed by 5-dehydro-2-deoxygluconokinase: iolC (NQK81_36710).
D-Fructose 6-phosphate <=> D-Fructose 1,6-bisphosphate. Diphosphate + D-Fructose 6-phosphate <=> Orthophosphate + D-Fructose 1,6-bisphosphate (R00764, EC 2.7.1.90). Catalysed by ATP-dependent phosphofructokinase / diphosphate-dependent phosphofructokinase: NQK81_10225.
D-Ribulose 5-phosphate <=> D-Ribulose. ATP + D-Ribulose <=> ADP + D-Ribulose 5-phosphate (R01526, EC 2.7.1.16, 2.7.1.47). Catalysed by L-ribulokinase: araB (NQK81_44555); D-ribulokinase: NQK81_22495.
GTP <=> Guanosine 3'-diphosphate 5'-triphosphate. ATP + GTP <=> AMP + Guanosine 3'-diphosphate 5'-triphosphate (R00429, EC 2.7.6.5). Catalysed by GTP diphosphokinase / guanosine-3',5'-bis(diphosphate) 3'-diphosphatase: NQK81_43980.
Guanosine 3'-diphosphate 5'-triphosphate <=> Guanosine 3',5'-bis(diphosphate). Guanosine 3'-diphosphate 5'-triphosphate + H2O <=> Guanosine 3',5'-bis(diphosphate) + Orthophosphate (R03409, EC 3.6.1.11, 3.6.1.40). Catalysed by exopolyphosphatase / guanosine-5'-triphosphate,3'-diphosphate pyrophosphatase: NQK81_20480, NQK81_31175, NQK81_38785.
Guanosine 3',5'-bis(diphosphate) <=> GDP. Guanosine 3',5'-bis(diphosphate) + H2O <=> GDP + Diphosphate (R00336, EC 3.1.7.2). Catalysed by GTP diphosphokinase / guanosine-3',5'-bis(diphosphate) 3'-diphosphatase: NQK81_43980.
GDP <=> GTP. GTP + Pyruvate <=> GDP + Phosphoenolpyruvate (R00430, EC 2.7.1.40). Catalysed by pyruvate kinase: pyk.
GTP <=> 3',5'-Cyclic GMP. GTP <=> 3',5'-Cyclic GMP + Diphosphate (R00434, EC 4.6.1.1). Catalysed by adenylate cyclase: NQK81_05275, NQK81_27115, NQK81_33945.
Guanine <=> GMP. GMP + Diphosphate <=> Guanine + 5-Phospho-alpha-D-ribose 1-diphosphate (R01229, EC 2.4.2.8). Catalysed by hypoxanthine phosphoribosyltransferase: hpt (NQK81_22745).
Xanthine <=> Xanthosine 5'-phosphate. Xanthosine 5'-phosphate + Diphosphate <=> Xanthine + 5-Phospho-alpha-D-ribose 1-diphosphate (R02142, EC 2.4.2.8). Catalysed by hypoxanthine phosphoribosyltransferase: hpt.
Xanthosine 5'-phosphate <=> Xanthosine. Xanthosine 5'-phosphate + H2O <=> Xanthosine + Orthophosphate (R02719, EC 3.1.3.5). Catalysed by 5'-nucleotidase: NQK81_24685; 5'-nucleotidase: NQK81_29125; 5'/3'-nucleotidase: NQK81_05895, NQK81_43335.
Xanthosine <=> Xanthine. Xanthosine + Orthophosphate <=> Xanthine + alpha-D-Ribose 1-phosphate (R02297, EC 2.4.2.1). Catalysed by purine-nucleoside phosphorylase: NQK81_18370.
dGTP <=> dGMP. dGTP + H2O <=> dGMP + Diphosphate (R01855, EC 3.6.1.-). Catalysed by XTP/dITP diphosphohydrolase: rdgB (NQK81_33390).
dGTP <=> Deoxyguanosine. dGTP + H2O <=> Deoxyguanosine + Triphosphate (R01856, EC 3.1.5.1). Catalysed by dGTPase: dgt (NQK81_07905), NQK81_11985.
Deoxyguanosine <=> dGMP. dGMP + H2O <=> Deoxyguanosine + Orthophosphate (R01968, EC 3.1.3.5). Catalysed by 5'-nucleotidase: NQK81_24685; 5'-nucleotidase: NQK81_29125; 5'/3'-nucleotidase: NQK81_05895, NQK81_43335.
Deoxyguanosine <=> Guanine. Deoxyguanosine + Orthophosphate <=> Guanine + 2-Deoxy-D-ribose 1-phosphate (R01969, EC 2.4.2.1). Catalysed by purine-nucleoside phosphorylase: NQK81_18370.
Tetrahydrofolate <=> 10-Formyltetrahydrofolate. 10-Formyltetrahydrofolate + H2O <=> Formate + Tetrahydrofolate (R00944, EC 3.5.1.10). Catalysed by formyltetrahydrofolate deformylase: purU (NQK81_20555).
Folinic acid <=> 5,10-Methenyltetrahydrofolate. ATP + Folinic acid + H+ <=> ADP + Orthophosphate + 5,10-Methenyltetrahydrofolate (R02301, EC 6.3.3.2). Catalysed by 5-formyltetrahydrofolate cyclo-ligase: NQK81_30495.
Tetrahydrofolate <=> 10-Formyltetrahydrofolate. L-Methionyl-tRNA + 10-Formyltetrahydrofolate <=> Tetrahydrofolate + N-Formylmethionyl-tRNA (R03940, EC 2.1.2.9). Catalysed by methionyl-tRNA formyltransferase: NQK81_04205, fmt (NQK81_08345).
